Ethylbenzene degradation - Pandoraea pnomenusa 3kgm
KEGG pathway ppk00642
Organism: Pandoraea pnomenusa 3kgm (Prokaryotes > Bacteria > Betaproteobacteria > Pandoraea)
Derived from the reference map by orthology, which does not show that the pathway is active here.
Class: Metabolism > Xenobiotics biodegradation and metabolism

## Reactions
  Ethylbenzene => Styrene. Ethylbenzene <=> Styrene + 2 H+ (R05424, EC 1.14.12.12). Catalysed by naphthalene 1,2-dioxygenase ferredoxin component: U875_04305; naphthalene 1,2-dioxygenase ferredoxin reductase component: U875_04290.
  Ethylbenzene => (S)-1-Phenylethanol. Ethylbenzene + Oxygen + NADH + H+ <=> (S)-1-Phenylethanol + NAD+ + H2O (R05425, EC 1.14.12.12). Catalysed by naphthalene 1,2-dioxygenase ferredoxin component: U875_04305; naphthalene 1,2-dioxygenase ferredoxin reductase component: U875_04290.
  Acetophenone => 2-Hydroxyacetophenone. 2 Acetophenone + Oxygen <=> 2 2-Hydroxyacetophenone (R05427, EC 1.14.12.12). Catalysed by naphthalene 1,2-dioxygenase ferredoxin component: U875_04305; naphthalene 1,2-dioxygenase ferredoxin reductase component: U875_04290.
  Benzoylacetyl-CoA => Acetyl-CoA + Benzoyl-CoA. Benzoylacetyl-CoA + CoA <=> Benzoyl-CoA + Acetyl-CoA (R05506, EC 2.3.1.16). Catalysed by acetyl-CoA acyltransferase: U875_00975, U875_19660.
  (S)-1-Phenylethanol => Acetophenone. (S)-1-Phenylethanol + Oxygen + NADH + H+ <=> Acetophenone + NAD+ + 2 H2O (R05426, EC 1.14.12.12). Catalysed by naphthalene 1,2-dioxygenase ferredoxin component: U875_04305; naphthalene 1,2-dioxygenase ferredoxin reductase component: U875_04290.
